Organism: Mus musculus
Category: Metabolic
Propagated by homology from PW025692

Description
A triglyceride (TG, triacylglycerol, TAG, or triacylglyceride) is an ester derived from glycerol and three fatty acids. Triglycerides are the main constituents of body fat in humans and other animals, as well as vegetable fat. They are also present in the blood to enable the bidirectional transference of adipose fat and blood glucose from the liver, and are a major component of human skin oils. (Wikipedia) De novo biosynthesis of triglycerides is also known as the phosphatidic acid pathway, and it is mainly associated with the liver and adipose tissue. All membrane-localized enzymes are coloured dark green in the image. First, dihydroxyacetone phosphate (or glycerone phosphate) from glycolysis is used by the cytosolic enzyme glycerol-3-phosphate dehydrogenase [NAD(+)] to synthesize sn-glycerol 3-phosphate. Second, the mitochondrial outer membrane enzyme glycerol-3-phosphate acyltransferase esterifies an acyl-group to the sn-1 position of sn-glycerol 3-phosphate to form 1-acyl-sn-glycerol 3-phosphate (lysophosphatidic acid or LPA). The next three steps are localized to the endoplasmic reticulum membrane. The enzyme 1-acyl-sn-glycerol-3-phosphate acyltransferase converts LPA into phosphatidic acid (1,2-diacyl-sn-glycerol 3-phosphate) by esterifying an acyl-group to the sn-2 position of the glycerol backbone. Next, magnesium-dependent phosphatidate phosphatase catalyzes the conversion of phosphatidic acid into diacylglycerol. Last, the enzyme diacylglycerol O-acyltransferase synthesizes triacylglycerol from diacylglycerol and a fatty acyl-CoA.

Reactions among these elements
1. Dihydroxyacetone phosphate + NADH => Glycerol 3-phosphate + NAD; catalyst: Glycerol-3-phosphate dehydrogenase [NAD(+)], cytoplasmic (Gpd1)
2. Arachidonyl-CoA + Glycerol 3-phosphate => Coenzyme A + LysoPA(20:4(5Z,8Z,11Z,14Z)/0:0); catalyst: Glycerol-3-phosphate acyltransferase (Gpam)
3. LysoPA(20:4(5Z,8Z,11Z,14Z)/0:0) + Oleoyl-CoA => Coenzyme A + PA(20:4(5Z,8Z,11Z,14Z)/18:1(9Z)); catalyst: 1-Acyl-sn-glycerol-3-phosphate acyltransferase
4. PA(20:4(5Z,8Z,11Z,14Z)/18:1(9Z)) + Water => DG(20:4(5Z,8Z,11Z,14Z)/18:1(9Z)/0:0) + Phosphate; catalyst: Phosphatidate phosphatase
5. DG(20:4(5Z,8Z,11Z,14Z)/18:1(9Z)/0:0) + Docosadienoyl-CoA => TG(20:4(5Z,8Z,11Z,14Z)/18:1(9Z)/22:2(13Z,16Z)) + Coenzyme A; catalyst: Diacylglycerol O-acyltransferase

Proteins
Glycerol-3-phosphate dehydrogenase [NAD(+)], cytoplasmic (Gpd1, P13707); Glycerol-3-phosphate dehydrogenase [NAD(+)], cytoplasmic (Gpd1, Q5DTS5); Glycerol-3-phosphate acyltransferase; 1-acyl-sn-glycerol-3-phosphate acyltransferase

Genes in the diagram
Gpam, Agpat1, Lpin1, Dgat1

Metabolites
Arachidonyl-CoA; Coenzyme A; DG(20:4(5Z,8Z,11Z,14Z)/18:1(9Z)/0:0); Dihydroxyacetone phosphate; Docosadienoyl-CoA; Glycerol 3-phosphate; Hydrogen Ion; LysoPA(20:4(5Z,8Z,11Z,14Z)/0:0); NAD; NADH; Oleoyl-CoA; PA(20:4(5Z,8Z,11Z,14Z)/18:1(9Z)); Phosphate; TG(20:4(5Z,8Z,11Z,14Z)/18:1(9Z)/22:2(13Z,16Z)); Water

Pathway: De Novo Triacylglycerol Biosynthesis TG(20:4(5Z,8Z,11Z,14Z)/18:1(9Z)/22:2(13Z,16Z)) (PW139611)